De Novo Triacylglycerol Biosynthesis TG(i-24:0/13:0/a-25:0) (SMP0042525, PW043429)

Organism: Homo sapiens
Category: Metabolic

Summary:
A triglyceride (TG, triacylglycerol, TAG, or triacylglyceride) is an ester derived from glycerol and three fatty acids. Triglycerides are the main constituents of body fat in humans and other animals, as well as vegetable fat. They are also present in the blood to enable the bidirectional transference of adipose fat and blood glucose from the liver, and are a major component of human skin oils. (Wikipedia) De novo biosynthesis of triglycerides is also known as the phosphatidic acid pathway, and it is mainly associated with the liver and adipose tissue. All membrane-localized enzymes are coloured dark green in the image. First, dihydroxyacetone phosphate (or glycerone phosphate) from glycolysis is used by the cytosolic enzyme glycerol-3-phosphate dehydrogenase [NAD(+)] to synthesize sn-glycerol 3-phosphate. Second, the mitochondrial outer membrane enzyme glycerol-3-phosphate acyltransferase esterifies an acyl-group to the sn-1 position of sn-glycerol 3-phosphate to form 1-acyl-sn-glycerol 3-phosphate (lysophosphatidic acid or LPA). The next three steps are localized to the endoplasmic reticulum membrane. The enzyme 1-acyl-sn-glycerol-3-phosphate acyltransferase converts LPA into phosphatidic acid (1,2-diacyl-sn-glycerol 3-phosphate) by esterifying an acyl-group to the sn-2 position of the glycerol backbone. Next, magnesium-dependent phosphatidate phosphatase catalyzes the conversion of phosphatidic acid into diacylglycerol. Last, the enzyme diacylglycerol O-acyltransferase synthesizes triacylglycerol from diacylglycerol and a fatty acyl-CoA.

Proteins:
Glycerol-3-phosphate acyltransferase 1, mitochondrial (GPAM, Q9HCL2); Glycerol-3-phosphate dehydrogenase [NAD(+)], cytoplasmic (GPD1, P21695); 1-acyl-sn-glycerol-3-phosphate acyltransferase alpha (AGPAT1, Q99943); Diacylglycerol O-acyltransferase 1 (DGAT1, O75907); Phosphatidate phosphatase LPIN1 (LPIN1, Q14693)

Metabolites:
Anteisopentacosanoyl-CoA; Coenzyme A; DG(i-24:0/13:0/0:0); Dihydroxyacetone phosphate; Glycerol 3-phosphate; Hydrogen Ion; Isotetracosanoyl-CoA; LPA(i-24:0/0:0); NAD; NADH; PA(i-24:0/13:0); Phosphate; TG(i-24:0/13:0/a-25:0); Tridecanoyl-CoA; Water

Steps:
1. NADH + Dihydroxyacetone phosphate + Hydrogen Ion => NAD + Glycerol 3-phosphate; catalyst: Glycerol-3-phosphate dehydrogenase [NAD(+)], cytoplasmic (GPD1)
2. Isotetracosanoyl-CoA + Glycerol 3-phosphate => Coenzyme A + LPA(i-24:0/0:0); catalyst: Glycerol-3-phosphate acyltransferase 1, mitochondrial (GPAM)
3. Tridecanoyl-CoA + LPA(i-24:0/0:0) => Coenzyme A + PA(i-24:0/13:0); catalyst: 1-acyl-sn-glycerol-3-phosphate acyltransferase alpha (AGPAT1)
4. Water + PA(i-24:0/13:0) => Phosphate + DG(i-24:0/13:0/0:0); catalyst: Phosphatidate phosphatase LPIN1 (LPIN1)
5. Anteisopentacosanoyl-CoA + DG(i-24:0/13:0/0:0) => Coenzyme A + TG(i-24:0/13:0/a-25:0); catalyst: Diacylglycerol O-acyltransferase 1 (DGAT1)

Linked pathways:
Glycolysis via Dihydroxyacetone phosphate

References:
PMID 18238778, PMID 21873652, PMID 16214399, PMID 8944226, PMID 24549054, PMID 7772607, PMID 14702039, PMID 17974005